Methanosarcina_barkeri_str._fusaro_SEED_model (yw595/SEED): Histidine metabolism
Organism: Methanosarcina barkeri str. Fusaro
9 reactions and 8 genes.
The model file names no subsystems; reactions are grouped by the subsystem or pathway that their identifiers have in BiGG, VMH, KEGG or MetaCyc, so a group may be only a fragment of its pathway.

- ATP + PRPP -> PPi + Phosphoribosyl-ATP in the cytosol. 1-(5-Phospho-D-ribosyl)-ATP:pyrophosphate phosphoribosyl-transferase (EC 2.4.2.17), encoded by MBd3966.
- H2O + Phosphoribosyl-ATP -> PPi + Phosphoribosyl-AMP in the cytosol. Phosphoribosyl-ATP pyrophosphohydrolase (EC 3.6.1.31), encoded by MBd2406.
- H2O + Phosphoribosyl-AMP -> phosphoribosylformiminoaicar-phosphate in the cytosol. 1-(5-phospho-D-ribosyl)-AMP 1,6-hydrolase (EC 3.5.4.19), encoded by MBd4095.
- phosphoribosylformiminoaicar-phosphate -> phosphoribulosylformimino-AICAR-phosphate in the cytosol. N-(5'-Phospho-D-ribosylformimino)-5-amino-1- (EC 5.3.1.16), encoded by MBd3967orMBd3312.
- L-Glutamine + phosphoribulosylformimino-AICAR-phosphate -> L-Glutamate + H+ + D-erythro-imidazol-glycerol-phosphate + AICAR in the cytosol. Imidazole-glycerol-3-phosphate synthase (EC 2.4.2.-, 4.1.3.-, 4.3.2.10), encoded by MBd3908andMBd1809.
- L-Glutamate + imidazole acetol-phosphate -> 2-Oxoglutarate + L-histidinol-phosphate in the cytosol. 5-Amino-2-oxopentanoate:2-oxoglutarate aminotransferase (EC 2.6.1.9), encoded by MBd4046.
- H2O + L-histidinol-phosphate -> Phosphate + H+ + L-Histidinol in the cytosol. L-Histidinol-phosphate phosphohydrolase (EC 3.1.3.15), encoded by MBd3968.
- D-erythro-imidazol-glycerol-phosphate -> H2O + imidazole acetol-phosphate in the cytosol. D-erythro-1-(Imidazol-4-yl)glycerol 3-phosphate hydro-lyase (EC 4.2.1.19), encoded by MBd3968.
- H+ + L-Histidine -> CO2 + Histamine in the cytosol. L-Histidine carboxy-lyase (EC 4.1.1.22), encoded by MBd2748.